iJO1366b (sDiegoMart/coralme): Pyruvate Metabolism
Organism: Escherichia coli str. K-12 substr. MG1655
9 reactions and 34 genes.

reaction | equation | compartment | EC | gene rule | PMID
acetate kinase | Acetate + ATP <=> Acetyl phosphate + ADP | cytosol | 2.7.2.1, 2.7.2.15 | tdcD [b3115] or ackA [b2296] or purT [b1849] | -
phosphotransacetylase | Phosphate + Acetyl-CoA <=> CoA + Acetyl phosphate | cytosol | 2.3.1.8 | pta [b2297] or eutD [b2458] | -
acetyl-CoA synthetase | ATP + CoA + Acetate => Diphosphate + AMP + Acetyl-CoA | cytosol | 6.2.1.1 | acs [b4069] | -
acetaldehyde dehydrogenase (acetylating) | Acetaldehyde + CoA + NAD+ <=> Acetyl-CoA + H+ + NADH | cytosol | 1.2.1.10 | mhpF [b0351] or adhE [b1241] | -
alcohol dehydrogenase (ethanol) | Ethanol + NAD+ <=> Acetaldehyde + NADH + H+ | cytosol | 1.1.1.1, 1.1.1.71 | adhP [b1478] or adhE [b1241] or frmA [b0356] | -
D-lactate dehydrogenase | D-Lactate + NAD+ <=> Pyruvate + NADH + H+ | cytosol | 1.1.1.28 | dld [b2133] or ldhA [b1380] | -
pyruvate formate lyase | Pyruvate + CoA => Acetyl-CoA + Formate | cytosol | 2.3.1.54 | pflB [b0903] or tdcE [b3114] or pflD [b3951] or grcA [b2579] and pflB [b0903] | -
Formate-hydrogen lyase | H+ + Formate => CO2 + H2 | cytosol | - | hyfG [b2487] and hyfD [b2484] and hyfH [b2488] and hyfA [b2481] and hyfF [b2486] and hyfE [b2485] and hyfB [b2482] and hyfI [b2489] and fdhF [b4079] and hyfJ [b2490] and hyfC [b2483] or hycG [b2719] and hycD [b2722] and hycF [b2720] and fdhF [b4079] and hycB [b2724] and hycC [b2723] and hycE [b2721] | - Closed in the default model.
oxaloacetate decarboxylase | H+ + Oxaloacetate => Pyruvate + CO2 | cytosol | 1.1.1.38, 1.1.1.40, 4.1.1.3 | eda [b1850] | -

Genes: mhpF, adhE, tdcD, ackA, purT, acs, adhP, frmA, hyfG, hyfD, hyfH, hyfA, hyfF, hyfE, hyfB, hyfI, fdhF, hyfJ, hyfC, hycG, hycD, hycF, hycB, hycC, hycE, dld, ldhA, eda, pflB, tdcE, pflD, grcA, pta, eutD